TRUNC_100 (petemeng/metagenomics-best-practices): acrylonitrile degradation I
Organism: an organism or community that the file does not name
8 reactions and 1 gene.

1. Acetamide amidohydrolase (rxn00231_c0), EC 3.5.1.4
   H2O + Acetamide → NH3 + Acetate  (cytosol)
   Genes: TRUNC_100__k141_39143_9

2. 2-phenylacetamide amidohydrolase (rxn01843_c0), EC 3.5.1.4
   H+ + H2O + 2-Phenylacetamide → NH3 + PACT  (cytosol)
   Genes: TRUNC_100__k141_39143_9

3. Indole-3-acetamide amidohydrolase (rxn02222_c0), EC 3.5.1.4
   H2O + Indole-3-acetamide → NH3 + Indoleacetate  (cytosol)
   Genes: TRUNC_100__k141_39143_9

4. 4-Guanidinobutanamide amidohydrolase (rxn02275_c0), EC 3.5.1.4
   H2O + 4-Guanidinobutanamide → NH3 + 4-Guanidinobutanoate  (cytosol)
   Genes: TRUNC_100__k141_39143_9

5. AMID5 (rxn03839_c0), EC 3.5.1.4
   H2O + Acrylamide → NH3 + Acrylate  (cytosol)
   Genes: TRUNC_100__k141_39143_9

6. Acylamide aminohydrolase (rxn03869_c0), EC 3.5.1.4
   H2O + Benzamide → NH3 + Benzoate  (cytosol)
   Genes: TRUNC_100__k141_39143_9

7. Monocarboxylic acid amide amidohydrolase (rxn06522_c0), EC 3.5.1.4
   H2O + Monocarboxylic acid amide → NH3 + Carboxylic acid  (cytosol)
   Genes: TRUNC_100__k141_39143_9

8. Nicotinamidase (rxn38279_c0), EC 3.5.1.4
   H2O + Nicotinamide → NH3 + Niacin  (cytosol)
   Genes: TRUNC_100__k141_39143_9